One subsystem of 137591.34 (emmamglass/ProbioticsAndWomensHealth), a genome-scale metabolic model of Weissella cibaria: 21 reactions and 20 genes.
The model file names no subsystems; reactions are grouped by the subsystem or pathway that their identifiers have in BiGG, VMH, KEGG or MetaCyc, so a group may be only a fragment of its pathway.
The model names genes by KEGG entries, such as wcb:AO080_07270. These are probably homologs, not this organism's own genes.

- 3-Mercaptolactate + NAD <=> Mercaptopyruvate + NADH + H+ in the cytosol. 3-Mercaptolactate:NAD+ oxidoreductase (EC 1.1.1.27), encoded by wcb:AO080_07270 or wcb:AO080_03915 or wcb:AO080_04345 or wcb:AO080_08665.
- Sulfite + Mercaptopyruvate <=> Pyruvate + H2S2O3 in the cytosol. 3-Mercaptopyruvate:cyanide sulfurtransferase (EC 2.8.1.2), encoded by ftu:FTT_1748.
- L-Cystine + H2O <=> Thiocysteine + NH3 + Pyruvate in the cytosol. L-Cystine L-Cysteine-Lyase (Deaminating) (EC 4.4.1.1, 4.4.1.8), encoded by wcb:AO080_03930 or wcb:AO080_00840 or fia:NA23_01565.
- 5-Methylthioadenosine + H2O <=> 5-Methylthio-D-ribose + Adenine in the cytosol. 5'-methylthioadenosine nucleosidase (EC 3.2.2.16, 3.2.2.9), encoded by wcb:AO080_05405.
- H2O + S-Adenosyl-homocysteine <=> Adenine + S-Ribosylhomocysteine in the cytosol. S-Adenosyl-L-homocysteine homocysteinylribohydrolase (EC 3.2.2.9), encoded by wcb:AO080_05405.
- S-Ribosylhomocysteine => N-(3-Oxododecanoyl)homoserine lactone + Homocysteine in the cytosol. S-(5-deoxy-D-ribos-5-yl)-L-homocysteine homocysteine-lyase[(4S)-4,5-dihydroxypentan-2,3-dione-forming] (EC 4.4.1.21), encoded by wcb:AO080_03945.
- Homocysteine + S-Adenosyl-L-methionine => S-Adenosyl-homocysteine + L-Methionine + H+ in the cytosol. S-Adenosyl-L-methionine:L-homocysteine S-methyltransferase (EC 2.1.1.10), encoded by lhi:JP39_00410.
- DNA cytosine + S-Adenosyl-L-methionine <=> DNA 5-methylcytosine + S-Adenosyl-homocysteine + H+ in the cytosol. DNA (cytosine-5-)-methyltransferase (EC 2.1.1.37), encoded by echg:FY206_05140.
- L-Methionine + trdox + H2O <=> L-Methionine S-oxide + trdrd in the cytosol. L-methionine:oxidized-thioredoxin S-oxidoreductase (EC 1.8.4.13, 1.8.4.14), encoded by wcb:AO080_01245.
- 4-methylthio 2-oxobutyrate + L-Glutamate <=> 2-Oxoglutarate + L-Methionine in the cytosol. 2-keto-4-methylthiobutyrate transamination (EC 2.6.1.5, 2.6.1.57), encoded by mdv:C5Q96_00430.
- H2O + ATP + L-Methionine => Phosphate + PPi + S-Adenosyl-L-methionine + H+ in the cytosol. Methionine Adenosyltransferase (EC 2.5.1.6), encoded by wcb:AO080_00930.
- 5-Methyltetrahydrofolate + Homocysteine <=> L-Methionine + Tetrahydrofolate in the cytosol. 5-Methyltetrahydrofolate:L-homocysteine S-methyltransferase (EC 2.1.1.13), encoded by daa:AKL17_2636.
- Homocysteine + 5-Methyltetrahydropteroyltri-L-glutamate => L-Methionine + Tetrahydropteroyltri-L-glutamate in the cytosol. 5-Methyltetrahydropteroyltriglutamate---Homocysteine S-Methyltransferase (EC 2.1.1.14), encoded by wcb:AO080_03935.
- Succinyl-CoA + L-Homoserine => O-Succinyl-L-homoserine + CoA in the cytosol. Homoserine O-Succinyltransferase (EC 2.3.1.46), encoded by wcb:AO080_10755.
- H2O + O-Succinyl-L-homoserine => NH3 + Succinate + H+ + 2-Oxobutyrate in the cytosol. METBALT-RXN (EC 2.5.1.48, 4.3.1.-), encoded by wcb:AO080_10750.
- L-Cysteine + O-Succinyl-L-homoserine => (2R)-2-azaniumyl-4-{[(2R)-2-azaniumyl-2-carboxylatoethyl]sulfanyl}butanoate + Succinate + H+ in the cytosol. O-Succinylhomoserine (Thiol)-Lyase (EC 2.5.1.48, 4.2.99.9), encoded by wcb:AO080_10750.
- H2O + (2R)-2-azaniumyl-4-{[(2R)-2-azaniumyl-2-carboxylatoethyl]sulfanyl}butanoate => NH3 + Pyruvate + Homocysteine in the cytosol. Beta-cystathionase (EC 4.4.1.8), encoded by wcb:AO080_03930 or wcb:AO080_00840 or fia:NA23_01565.
- Acetyl-CoA + L-Homoserine => O-Acetyl-L-homoserine + CoA in the cytosol. Acetyl-CoA:L-homoserine O-acetyltransferase (EC 2.3.1.31), encoded by wcb:AO080_10755.
- H2S + O-Acetyl-L-homoserine => Acetate + Homocysteine in the cytosol. O-Acetyl-L-Homoserine:Hydrogen Sulfide S-(3-Amino-3-Carboxypropyl)Transferase (EC 2.5.1.49, 4.2.99.10), encoded by wcb:AO080_11540.
- L-Cysteine + O-Acetyl-L-homoserine => Acetate + H+ + Cystathionine in the cytosol. O-Acetyl-L-Homoserine Succinate-Lyase (Adding Cysteine) (EC 2.5.1.48), encoded by wcb:AO080_10750.
- H2O + L-Cysteine => NH3 + Pyruvate + H+ + H2S in the cytosol. L-Cysteine Hydrogen-Sulfide-Lyase (Deaminating; Pyruvate-Forming) (EC 4.1.99.1, 4.4.1.1, 4.4.1.28), encoded by wcb:AO080_03930 or wcb:AO080_00840 or fia:NA23_01565.

Subsystem: Cysteine and methionine metabolism